# Metabolic pathways - Alteromonas naphthalenivorans (part 8 of 8)
KEGG pathway alt01100
Organism: Alteromonas naphthalenivorans (Prokaryotes > Bacteria > other Gammaproteobacteria > Alteromonas)
Derived from the reference map by orthology, which does not show that the pathway is active here.

[Further reactions]
Glutathione <=> R-S-Glutathione. RX + Glutathione <=> Halide + R-S-Glutathione (R03522, EC 2.5.1.18). Catalysed by glutathione S-transferase: ambt_01580, ambt_01990, ambt_03070, ambt_09785, ambt_10070, ambt_17825, ambt_18125, ambt_22130.
R-S-Glutathione <=> R-S-Cysteinylglycine. R-S-Glutathione + H2O <=> R-S-Cysteinylglycine + L-Glutamate (R03916, EC 2.3.2.2). Catalysed by gamma-glutamyltranspeptidase / glutathione hydrolase: ambt_09035, ambt_15785, ambt_16320.
R-S-Cysteinylglycine <=> S-Substituted L-cysteine. R-S-Cysteinylglycine + H2O <=> S-Substituted L-cysteine + Glycine (R04951, EC 3.4.11.1, 3.4.11.2, 3.4.11.23). Catalysed by leucyl aminopeptidase: ambt_01170, ambt_01415; aminopeptidase N: pepN; PepB aminopeptidase: ambt_19470.
Glutathione disulfide <=> Glutathione. 2 Glutathione + NADP+ <=> Glutathione disulfide + NADPH + H+ (R00115, EC 1.8.1.7). Catalysed by glutathione reductase (NADPH): ambt_19290.
Glutathione disulfide <=> Glutathione. Hydrogen peroxide + 2 Glutathione <=> Glutathione disulfide + 2 H2O (R00274, EC 1.11.1.9). Catalysed by glutathione peroxidase: ambt_07735.
Glutathione disulfide <=> Glutathione. 2 Glutathione + ROOH <=> Glutathione disulfide + H2O + ROH (R12578, EC 1.11.1.27). Catalysed by glutathione-dependent peroxiredoxin: ambt_02120; glutaredoxin/glutathione-dependent peroxiredoxin: ambt_18285.
Peptide <=> L-Proline. Peptide + H2O <=> L-Proline + Peptide (R00135, EC 3.4.11.5). Catalysed by proline iminopeptidase: ambt_19405.
4-Carboxy-4-hydroxy-2-oxoadipate <=> Oxaloacetate. 4-Carboxy-4-hydroxy-2-oxoadipate <=> Oxaloacetate + Pyruvate (R00350, EC 4.1.3.17). Catalysed by 4-hydroxy-4-methyl-2-oxoglutarate aldolase: ambt_19680.
4-Hydroxy-2-oxoglutarate <=> Glyoxylate. 4-Hydroxy-2-oxoglutarate <=> Pyruvate + Glyoxylate (R00470, EC 4.1.3.42). Catalysed by 2-dehydro-3-deoxyphosphogluconate aldolase / (4S)-4-hydroxy-2-oxoglutarate aldolase: ambt_00925, ambt_05835.
L-Asparagine <=> L-Aspartate. L-Asparagine + H2O <=> L-Aspartate + Ammonia (R00485, EC 3.5.1.1). Catalysed by L-asparaginase: ansA (ambt_09585).
L-Asparagine <=> L-Aspartate. ATP + L-Aspartate + L-Glutamine + H2O <=> AMP + Diphosphate + L-Asparagine + L-Glutamate (R00578, EC 6.3.5.4). Catalysed by asparagine synthase (glutamine-hydrolysing): asnB (ambt_12465).
ITP <=> IDP. ITP + H2O <=> IDP + Orthophosphate (R00719, EC 3.6.1.73). Catalysed by inosine/xanthosine triphosphatase: ambt_21445.
ITP <=> IMP. ITP + H2O <=> IMP + Diphosphate (R00720, EC 3.6.1.66). Catalysed by XTP/dITP diphosphohydrolase: ambt_14045; nucleoside triphosphate diphosphatase: ambt_14730.
ITP <=> IDP. ATP + IDP <=> ADP + ITP (R00722, EC 2.7.4.6). Catalysed by nucleoside-diphosphate kinase: ambt_03950.
Ethanol <=> Acetaldehyde. Ethanol + NADP+ <=> Acetaldehyde + NADPH + H+ (R00746, EC 1.1.1.2). Catalysed by alcohol/geraniol dehydrogenase (NADP+): ambt_11195.
Ethanol <=> Acetaldehyde. Ethanol + NAD+ <=> Acetaldehyde + NADH + H+ (R00754, EC 1.1.1.1). Catalysed by S-(hydroxymethyl)glutathione dehydrogenase / alcohol dehydrogenase: ambt_01940.
Mannitol <=> D-Fructose. Mannitol + NAD+ <=> D-Fructose + NADH + H+ (R00868, EC 1.1.1.67). Catalysed by mannitol 2-dehydrogenase: ambt_06615.
D-Ribose <=> D-Ribose 5-phosphate. ATP + D-Ribose <=> ADP + D-Ribose 5-phosphate (R01051, EC 2.7.1.15). Catalysed by ribokinase: ambt_02410.
ADP-ribose <=> D-Ribose 5-phosphate. ADP-ribose + H2O <=> AMP + D-Ribose 5-phosphate (R01054, EC 3.6.1.13, 3.6.1.-). Catalysed by ADP-ribose diphosphatase: ambt_11445, ambt_15310; ADP compounds hydrolase: nudE (ambt_21455).
O-Acetyl-L-homoserine <=> L-Homocysteine. O-Acetyl-L-homoserine + Hydrogen sulfide <=> L-Homocysteine + Acetate (R01287, EC 2.5.1.49). Catalysed by O-acetylhomoserine (thiol)-lyase: ambt_09060, ambt_12260.
Cob(I)alamin <=> Cobamide coenzyme. ATP + Cob(I)alamin <=> Triphosphate + Cobamide coenzyme (R01492, EC 2.5.1.17). Catalysed by cob(I)alamin adenosyltransferase: ambt_10415.
Deoxycytidine <=> dCMP. dCMP + H2O <=> Deoxycytidine + Orthophosphate (R01664, EC 3.1.3.5, 3.1.3.89). Catalysed by 5'/3'-nucleotidase: ambt_15495; 5'-deoxynucleotidase: ambt_05925, ambt_09260.
Pyridoxal <=> Pyridoxamine. Pyridoxamine + H2O + Oxygen <=> Pyridoxal + Ammonia + Hydrogen peroxide (R01710, EC 1.4.3.5). Catalysed by pyridoxamine 5'-phosphate oxidase: ambt_04300, ambt_09945.
Pyridoxal <=> Pyridoxine. Pyridoxine + Oxygen <=> Pyridoxal + Hydrogen peroxide (R01711, EC 1.4.3.5). Catalysed by pyridoxamine 5'-phosphate oxidase: ambt_04300, ambt_09945.
(R)-S-Lactoylglutathione <=> (R)-Lactate. (R)-S-Lactoylglutathione + H2O <=> Glutathione + (R)-Lactate (R01736, EC 3.1.2.6). Catalysed by hydroxyacylglutathione hydrolase: ambt_00525, ambt_05215, ambt_16820.
O-Acetyl-L-homoserine <=> L-Homoserine. Acetyl-CoA + L-Homoserine <=> CoA + O-Acetyl-L-homoserine (R01776, EC 2.3.1.31). Catalysed by homoserine O-acetyltransferase/O-succinyltransferase: ambt_11545; homoserine O-succinyltransferase/O-acetyltransferase: ambt_13160.
D-Glucosamine <=> D-Glucosamine 6-phosphate. ATP + D-Glucosamine <=> ADP + D-Glucosamine 6-phosphate (R01961, EC 2.7.1.8). Catalysed by glucosamine kinase: ambt_14235.
O-Acetyl-L-homoserine <=> L-Homocysteine. O-Acetyl-L-homoserine + Thiosulfate + Thioredoxin + H+ <=> L-Homocysteine + Sulfite + Thioredoxin disulfide + Acetate (R02026). Catalysed by O-acetylhomoserine (thiol)-lyase: ambt_09060, ambt_12260.
Imidazole-4-acetaldehyde <=> Imidazole-4-acetate. Imidazole-4-acetaldehyde + NAD+ + H2O <=> Imidazole-4-acetate + NADH + H+ (R04065, EC 1.2.1.3). Catalysed by aldehyde dehydrogenase (NAD+): ambt_15795.
Arachidonate <=> Phosphatidylcholine. Phosphatidylcholine + H2O <=> 1-Acyl-sn-glycero-3-phosphocholine + Arachidonate (R01317, EC 3.1.1.4). Catalysed by phospholipase A1/A2: ambt_04025, ambt_18045; TAG lipase / steryl ester hydrolase / phospholipase A2 / LPA acyltransferase: ambt_04840.
Nicotinamide-beta-riboside <=> Nicotinamide D-ribonucleotide. Nicotinamide D-ribonucleotide + H2O <=> Nicotinamide-beta-riboside + Orthophosphate (R02323, EC 3.1.3.5). Catalysed by 5'/3'-nucleotidase: ambt_15495.
Nicotinamide D-ribonucleotide <=> NAD+. NAD+ + H2O <=> AMP + Nicotinamide D-ribonucleotide (R00103, EC 3.6.1.22, 3.6.1.9). Catalysed by NAD+ diphosphatase: ambt_19905; nucleoside triphosphate diphosphatase: ambt_14730.
Nicotinamide D-ribonucleotide <=> NAD+. ATP + Nicotinamide D-ribonucleotide <=> Diphosphate + NAD+ (R00137, EC 2.7.7.18). Catalysed by nicotinate-nucleotide adenylyltransferase: ambt_09530.
Nicotinamide D-ribonucleotide <=> Nicotinate D-ribonucleotide. Nicotinamide D-ribonucleotide + H2O <=> Nicotinate D-ribonucleotide + Ammonia (R02322, EC 3.5.1.42). Catalysed by nicotinamide-nucleotide amidase: ambt_13965.
Deoxycytidine <=> Deoxyuridine. Deoxycytidine + H2O <=> Deoxyuridine + Ammonia (R02485, EC 3.5.4.5). Catalysed by cytidine deaminase: ambt_07150.
Deoxyuridine <=> dUMP. ATP + Deoxyuridine <=> ADP + dUMP (R02099, EC 2.7.1.21). Catalysed by thymidine kinase: ambt_03465.
Deoxyuridine <=> dUMP. dUMP + H2O <=> Deoxyuridine + Orthophosphate (R02102, EC 3.1.3.5, 3.1.3.89). Catalysed by 5'/3'-nucleotidase: ambt_15495; 5'-deoxynucleotidase: ambt_05925, ambt_09260.
(R)-S-Lactoylglutathione <=> Methylglyoxal. (R)-S-Lactoylglutathione <=> Glutathione + Methylglyoxal (R02530, EC 4.4.1.5). Catalysed by lactoylglutathione lyase: ambt_03110, ambt_12580.
beta-D-Fructose 6-phosphate <=> alpha-D-Glucose 6-phosphate. alpha-D-Glucose 6-phosphate <=> beta-D-Fructose 6-phosphate (R02740, EC 5.3.1.9). Catalysed by glucose-6-phosphate isomerase: pgi.
2-Deoxy-D-ribose 5-phosphate <=> Deoxyribose. 2-Deoxy-D-ribose 5-phosphate + ADP <=> Deoxyribose + ATP (R02750, EC 2.7.1.15). Catalysed by ribokinase: ambt_02410.
3-Oxoacyl-[acyl-carrier protein] <=> (3R)-3-Hydroxyacyl-[acyl-carrier protein]. (3R)-3-Hydroxyacyl-[acyl-carrier protein] + NADP+ <=> 3-Oxoacyl-[acyl-carrier protein] + NADPH + H+ (R02767, EC 1.1.1.100). Catalysed by 3-oxoacyl-[acyl-carrier protein] reductase: ambt_03340, ambt_09825, ambt_09985, ambt_13360.
(3R)-3-Hydroxyacyl-[acyl-carrier protein] <=> trans-2,3-Dehydroacyl-[acyl-carrier protein]. (3R)-3-Hydroxyacyl-[acyl-carrier protein] <=> trans-2,3-Dehydroacyl-[acyl-carrier protein] + H2O (R10208, EC 4.2.1.59). Catalysed by 3-hydroxyacyl-[acyl-carrier protein] dehydratase / trans-2-decenoyl-[acyl-carrier protein] isomerase: ambt_08105; 3-hydroxyacyl-[acyl-carrier-protein] dehydratase: fabZ.
UDP-N-acetylmuramoyl-L-alanine <=> UDP-N-acetylmuramoyl-L-alanyl-D-glutamate. ATP + UDP-N-acetylmuramoyl-L-alanine + D-Glutamate <=> ADP + Orthophosphate + UDP-N-acetylmuramoyl-L-alanyl-D-glutamate (R02783, EC 6.3.2.9). Catalysed by UDP-N-acetylmuramoylalanine--D-glutamate ligase: ambt_02195.
UDP-N-acetylmuramoyl-L-alanyl-gamma-D-glutamyl-L-lysine <=> UDPMurNAc(oyl-L-Ala-D-gamma-Glu-L-Lys-D-Ala-D-Ala). ATP + UDP-N-acetylmuramoyl-L-alanyl-gamma-D-glutamyl-L-lysine + D-Alanyl-D-alanine <=> ADP + Orthophosphate + UDPMurNAc(oyl-L-Ala-D-gamma-Glu-L-Lys-D-Ala-D-Ala) (R04573, EC 6.3.2.10). Catalysed by UDP-N-acetylmuramoyl-tripeptide--D-alanyl-D-alanine ligase: ambt_02185.
UDPMurNAc(oyl-L-Ala-D-gamma-Glu-L-Lys-D-Ala-D-Ala) <=> MurAc(oyl-L-Ala-D-gamma-Glu-L-Lys-D-Ala-D-Ala)-diphospho-undecaprenol. UDPMurNAc(oyl-L-Ala-D-gamma-Glu-L-Lys-D-Ala-D-Ala) + di-trans,poly-cis-Undecaprenyl phosphate <=> UMP + MurAc(oyl-L-Ala-D-gamma-Glu-L-Lys-D-Ala-D-Ala)-diphospho-undecaprenol (R05629, EC 2.7.8.13). Catalysed by phospho-N-acetylmuramoyl-pentapeptide-transferase: ambt_02190.
MurAc(oyl-L-Ala-D-gamma-Glu-L-Lys-D-Ala-D-Ala)-diphospho-undecaprenol <=> Undecaprenyl-diphospho-N-acetylmuramoyl-(N-acetylglucosamine)-L-alanyl-gamma-D-glutamyl-L-lysyl-D-alanyl-D-alanine. MurAc(oyl-L-Ala-D-gamma-Glu-L-Lys-D-Ala-D-Ala)-diphospho-undecaprenol + UDP-N-acetyl-alpha-D-glucosamine <=> Undecaprenyl-diphospho-N-acetylmuramoyl-(N-acetylglucosamine)-L-alanyl-gamma-D-glutamyl-L-lysyl-D-alanyl-D-alanine + UDP (R05662, EC 2.4.1.227). Catalysed by UDP-N-acetylglucosamine--N-acetylmuramyl-(pentapeptide) pyrophosphoryl-undecaprenol N-acetylglucosamine transferase: ambt_02205.
XTP <=> Xanthosine 5'-phosphate. XTP + H2O <=> Xanthosine 5'-phosphate + Diphosphate (R02720, EC 3.6.1.66). Catalysed by XTP/dITP diphosphohydrolase: ambt_14045.
Pantetheine <=> Pantetheine 4'-phosphate. ATP + Pantetheine <=> ADP + Pantetheine 4'-phosphate (R02971, EC 2.7.1.33). Catalysed by type III pantothenate kinase: ambt_00195.
Leukotriene B4 <=> Leukotriene A4. Leukotriene A4 + H2O <=> Leukotriene B4 (R03057, EC 3.3.2.6). Catalysed by leukotriene-A4 hydrolase: ambt_14275.
N-Formyl-L-aspartate <=> L-Aspartate. N-Formyl-L-aspartate + H2O <=> Formate + L-Aspartate (R00526, EC 3.5.1.15). Catalysed by aspartoacylase: ambt_02255.
UDP-N-acetylmuramoyl-L-alanine <=> UDP-N-acetylmuramate. ATP + UDP-N-acetylmuramate + L-Alanine <=> ADP + Orthophosphate + UDP-N-acetylmuramoyl-L-alanine (R03193, EC 6.3.2.8). Catalysed by UDP-N-acetylmuramate--alanine ligase: murC (ambt_02210).
4-Trimethylammoniobutanal <=> 4-Trimethylammoniobutanoate. 4-Trimethylammoniobutanal + NAD+ + H2O <=> 4-Trimethylammoniobutanoate + NADH + H+ (R03283, EC 1.2.1.3). Catalysed by aldehyde dehydrogenase (NAD+): ambt_15795.
4-Trimethylammoniobutanoate <=> Carnitine. 4-Trimethylammoniobutanoate + 2-Oxoglutarate + Oxygen <=> Carnitine + Succinate + CO2 (R02397, EC 1.14.11.1). Catalysed by gamma-butyrobetaine dioxygenase: ambt_12790.
3'-AMP <=> Adenosine. 3'-AMP + H2O <=> Adenosine + Orthophosphate (R01562, EC 3.1.3.6). Catalysed by 5'/3'-nucleotidase: ambt_15495.
3'-UMP <=> Uridine. 3'-UMP + H2O <=> Uridine + Orthophosphate (R01877, EC 3.1.3.6). Catalysed by 5'/3'-nucleotidase: ambt_15495.
Cyanate <=> Carbamate. Cyanate + H+ + HCO3- <=> CO2 + Carbamate (R03546, EC 4.2.1.104). Catalysed by cyanate lyase: ambt_11105.
Carbamate <=> Carbamoyl phosphate. ATP + Carbamate <=> ADP + Carbamoyl phosphate (R01395, EC 6.3.5.5). Catalysed by carbamoyl-phosphate synthase large subunit: carB; carbamoyl-phosphate synthase small subunit: ambt_11475.
L-Selenocysteine <=> L-Alanine + Hydrogen selenide. L-Selenocysteine + Reduced acceptor <=> Hydrogen selenide + L-Alanine + Acceptor (R03599, EC 4.4.1.16). Catalysed by cysteine desulfurase / selenocysteine lyase: ambt_03930.
Linoleate <=> Phosphatidylcholine. Phosphatidylcholine + H2O <=> 1-Acyl-sn-glycero-3-phosphocholine + Linoleate (R07064, EC 3.1.1.4). Catalysed by phospholipase A1/A2: ambt_04025, ambt_18045; TAG lipase / steryl ester hydrolase / phospholipase A2 / LPA acyltransferase: ambt_04840.
Glutaminyl-tRNA <=> L-Glutamine. ATP + L-Glutamine + tRNA(Gln) <=> AMP + Diphosphate + Glutaminyl-tRNA (R03652, EC 6.1.1.18). Catalysed by glutaminyl-tRNA synthetase: ambt_07675.
Phylloquinone <=> Phylloquinol. Phylloquinone + NADH + H+ <=> Phylloquinol + NAD+ (R03816, EC 1.6.5.2). Catalysed by NAD(P)H dehydrogenase (quinone): ambt_08885.
3'-CMP <=> Cytidine. 3'-CMP + H2O <=> Cytidine + Orthophosphate (R02370, EC 3.1.3.6). Catalysed by 5'/3'-nucleotidase: ambt_15495.
3-Hydroxyisovaleryl-CoA <=> 3-Methylcrotonyl-CoA. 3-Hydroxyisovaleryl-CoA <=> 3-Methylcrotonyl-CoA + H2O (R04137, EC 4.2.1.17). Catalysed by enoyl-CoA hydratase: ambt_03365, ambt_04880; 3-hydroxyacyl-CoA dehydrogenase / enoyl-CoA hydratase / 3-hydroxybutyryl-CoA epimerase: fadJ; 3-hydroxyacyl-CoA dehydrogenase / enoyl-CoA hydratase / 3-hydroxybutyryl-CoA epimerase / enoyl-CoA isomerase: fadB.
alpha-D-Galactosyl-(1->4)-beta-D-galactosyl-(1->4)-beta-D-glucosyl-(1<->1)-ceramide <=> Lactosylceramide. alpha-D-Galactosyl-(1->4)-beta-D-galactosyl-(1->4)-beta-D-glucosyl-(1<->1)-ceramide + H2O <=> D-Galactose + Lactosylceramide (R03618, EC 3.2.1.22). Catalysed by alpha-galactosidase: ambt_17295.
(2S,3S)-3-Hydroxy-2-methylbutanoyl-CoA <=> 2-Methylacetoacetyl-CoA. (2S,3S)-3-Hydroxy-2-methylbutanoyl-CoA + NAD+ <=> 2-Methylacetoacetyl-CoA + NADH + H+ (R04203, EC 1.1.1.35). Catalysed by 3-hydroxyacyl-CoA dehydrogenase / enoyl-CoA hydratase / 3-hydroxybutyryl-CoA epimerase: fadJ; 3-hydroxyacyl-CoA dehydrogenase / enoyl-CoA hydratase / 3-hydroxybutyryl-CoA epimerase / enoyl-CoA isomerase: fadB.
(2S,3S)-3-Hydroxy-2-methylbutanoyl-CoA <=> 2-Methylbut-2-enoyl-CoA. (2S,3S)-3-Hydroxy-2-methylbutanoyl-CoA <=> 2-Methylbut-2-enoyl-CoA + H2O (R04204, EC 4.2.1.17). Catalysed by enoyl-CoA hydratase: ambt_03365, ambt_04880; 3-hydroxyacyl-CoA dehydrogenase / enoyl-CoA hydratase / 3-hydroxybutyryl-CoA epimerase: fadJ; 3-hydroxyacyl-CoA dehydrogenase / enoyl-CoA hydratase / 3-hydroxybutyryl-CoA epimerase / enoyl-CoA isomerase: fadB.
2-Methylbut-2-enoyl-CoA <=> (S)-2-Methylbutanoyl-CoA. (S)-2-Methylbutanoyl-CoA + Acceptor <=> 2-Methylbut-2-enoyl-CoA + Reduced acceptor (R03172, EC 1.3.8.7). Catalysed by acyl-CoA dehydrogenase: ambt_06540, ambt_18510.
O-1-Alk-1-enyl-2-acyl-sn-glycero-3-phosphoethanolamine <=> 2-Acyl-1-(1-alkenyl)-sn-glycero-3-phosphate. O-1-Alk-1-enyl-2-acyl-sn-glycero-3-phosphoethanolamine + H2O <=> 2-Acyl-1-(1-alkenyl)-sn-glycero-3-phosphate + Ethanolamine (R07385, EC 3.1.4.4). Catalysed by phospholipase D1/2: ambt_00880.
5-Hydroxyindoleacetaldehyde <=> 5-Hydroxyindoleacetate. 5-Hydroxyindoleacetaldehyde + NAD+ + H2O <=> 5-Hydroxyindoleacetate + H+ + NADH (R04903, EC 1.2.1.3). Catalysed by aldehyde dehydrogenase (NAD+): ambt_15795.
L-Selenocystathionine <=> Selenohomocysteine. L-Selenocystathionine + H2O <=> Selenohomocysteine + Ammonia + Pyruvate (R04941, EC 4.4.1.13). Catalysed by cysteine-S-conjugate beta-lyase: ambt_01500, ambt_08350.
Selenohomocysteine <=> L-Selenomethionine. Selenohomocysteine + 5-Methyltetrahydropteroyltri-L-glutamate <=> L-Selenomethionine + Tetrahydropteroyltri-L-glutamate (R09365, EC 2.1.1.13, 2.1.1.14). Catalysed by 5-methyltetrahydrofolate--homocysteine methyltransferase: ambt_13150; 5-methyltetrahydropteroyltriglutamate--homocysteine methyltransferase: ambt_09350.
L-Selenomethionine <=> Selenomethionyl-tRNA(Met). ATP + L-Selenomethionine + tRNA(Met) <=> AMP + Diphosphate + Selenomethionyl-tRNA(Met) (R04773, EC 6.1.1.10). Catalysed by methionyl-tRNA synthetase: metG (ambt_05225).
Guanosine 3'-phosphate <=> Guanosine. Guanosine 3'-phosphate + H2O <=> Guanosine + Orthophosphate (R02148, EC 3.1.3.6). Catalysed by 5'/3'-nucleotidase: ambt_15495.
Ethanol <=> Acetaldehyde. Ethanol + 2 Ferricytochrome c <=> 2 Ferrocytochrome c + Acetaldehyde + 2 H+ (R05198, EC 1.1.2.8). Catalysed by alcohol dehydrogenase (cytochrome c): ambt_01200.
trans-3-Chloroacrylic acid <=> trans-3-Chloroallyl aldehyde. trans-3-Chloroallyl aldehyde + H2O <=> trans-3-Chloroacrylic acid + 2 H+ (R05237, EC 1.2.1.3). Catalysed by aldehyde dehydrogenase (NAD+): ambt_15795.
trans-3-Chloroallyl aldehyde <=> trans-3-Chloro-2-propene-1-ol. trans-3-Chloro-2-propene-1-ol + NAD+ <=> trans-3-Chloroallyl aldehyde + NADH + H+ (R05233, EC 1.1.1.1). Catalysed by S-(hydroxymethyl)glutathione dehydrogenase / alcohol dehydrogenase: ambt_01940.
trans-3-Chloro-2-propene-1-ol <=> trans-1,3-Dichloropropene. trans-1,3-Dichloropropene + H2O <=> trans-3-Chloro-2-propene-1-ol + Hydrochloric acid (R05367, EC 3.8.1.5). Catalysed by haloalkane dehalogenase: ambt_06570.
cis-3-Chloroacrylic acid <=> cis-3-Chloroallyl aldehyde. cis-3-Chloroallyl aldehyde + H2O <=> cis-3-Chloroacrylic acid + 2 H+ (R05238, EC 1.2.1.3). Catalysed by aldehyde dehydrogenase (NAD+): ambt_15795.
cis-3-Chloroallyl aldehyde <=> cis-3-Chloro-2-propene-1-ol. cis-3-Chloro-2-propene-1-ol + NAD+ <=> cis-3-Chloroallyl aldehyde + NADH + H+ (R05234, EC 1.1.1.1). Catalysed by S-(hydroxymethyl)glutathione dehydrogenase / alcohol dehydrogenase: ambt_01940.
cis-3-Chloro-2-propene-1-ol <=> cis-1,3-Dichloropropene. cis-1,3-Dichloropropene + H2O <=> cis-3-Chloro-2-propene-1-ol + Hydrochloric acid (R05368, EC 3.8.1.5). Catalysed by haloalkane dehalogenase: ambt_06570.
Chloroacetic acid <=> Chloroacetaldehyde. Chloroacetaldehyde + NAD+ + H2O <=> Chloroacetic acid + NADH + H+ (R05286, EC 1.2.1.3). Catalysed by aldehyde dehydrogenase (NAD+): ambt_15795.
Chloroacetaldehyde <=> 2-Chloroethanol. 2-Chloroethanol + 2 Ferricytochrome c <=> Chloroacetaldehyde + 2 Ferrocytochrome c + 2 H+ (R05285, EC 1.1.2.8). Catalysed by alcohol dehydrogenase (cytochrome c): ambt_01200.
2-Chloroethanol <=> 1,2-Dichloroethane. 1,2-Dichloroethane + H2O <=> 2-Chloroethanol + Hydrochloric acid (R05284, EC 3.8.1.5). Catalysed by haloalkane dehalogenase: ambt_06570.
Chloroacetic acid <=> Glycolate. Chloroacetic acid + H2O <=> Glycolate + Hydrochloric acid (R05287, EC 3.8.1.2). Catalysed by 2-haloacid dehalogenase: ambt_10045, ambt_16710.
Fluorene <=> Fluoren-9-ol. Fluorene + Oxygen + NADH + H+ <=> Fluoren-9-ol + NAD+ + H2O (R05422, EC 1.14.12.12). Catalysed by naphthalene 1,2-dioxygenase ferredoxin component: ambt_17920, ambt_18015; naphthalene 1,2-dioxygenase subunit alpha: ambt_17895; naphthalene 1,2-dioxygenase subunit beta: ambt_17890; naphthalene 1,2-dioxygenase ferredoxin reductase component: ambt_18035.
cis-2-Chloro-4-carboxymethylenebut-2-en-1,4-olide <=> 2-Chloromaleylacetate. cis-2-Chloro-4-carboxymethylenebut-2-en-1,4-olide + H2O <=> 2-Chloromaleylacetate (R05511, EC 3.1.1.45). Catalysed by carboxymethylenebutenolidase: ambt_03155.
Reduced riboflavin <=> Riboflavin. Reduced riboflavin + NADP+ <=> Riboflavin + NADPH + H+ (R05707, EC 1.5.1.41). Catalysed by NAD(P)H-flavin reductase: fre.
1-(1-Alkenyl)-sn-glycero-3-phosphoethanolamine <=> O-1-Alk-1-enyl-2-acyl-sn-glycero-3-phosphoethanolamine. O-1-Alk-1-enyl-2-acyl-sn-glycero-3-phosphoethanolamine + H2O <=> 1-(1-Alkenyl)-sn-glycero-3-phosphoethanolamine + Carboxylate (R07379, EC 3.1.1.4). Catalysed by phospholipase A1/A2: ambt_04025, ambt_18045; TAG lipase / steryl ester hydrolase / phospholipase A2 / LPA acyltransferase: ambt_04840.
Anthracene <=> Anthracene-cis-1,2-dihydrodiol. Anthracene + Oxygen + NADH + H+ <=> Anthracene-cis-1,2-dihydrodiol + NAD+ (R07704, EC 1.14.12.12). Catalysed by naphthalene 1,2-dioxygenase ferredoxin component: ambt_17920, ambt_18015; naphthalene 1,2-dioxygenase subunit alpha: ambt_17895; naphthalene 1,2-dioxygenase subunit beta: ambt_17890; naphthalene 1,2-dioxygenase ferredoxin reductase component: ambt_18035.
Anthracene-cis-1,2-dihydrodiol <=> 1,2-Anthracenediol. Anthracene-cis-1,2-dihydrodiol + NAD+ <=> 1,2-Anthracenediol + NADH + H+ (R07705, EC 1.3.1.29). Catalysed by cis-1,2-dihydro-1,2-dihydroxynaphthalene/dibenzothiophene dihydrodiol dehydrogenase: ambt_17885.
4-Fluoromuconolactone <=> 2-Maleylacetate. 4-Fluoromuconolactone + H2O <=> 2-Maleylacetate + Hydrofluoric acid (R08121, EC 3.1.1.45). Catalysed by carboxymethylenebutenolidase: ambt_03155.
Reduced riboflavin <=> Riboflavin. Reduced riboflavin + NAD+ <=> Riboflavin + NADH + H+ (R09750, EC 1.5.1.41). Catalysed by NAD(P)H-flavin reductase: fre.
Linamarin <=> Acetone cyanohydrin. Linamarin + H2O <=> Acetone cyanohydrin + beta-D-Glucose (R10040, EC 3.2.1.21). Catalysed by beta-glucosidase: ambt_20070; beta-glucosidase: ambt_20025, ambt_22090.
(S)-2-Aminobutanoate <=> 2-Oxobutanoate. (S)-2-Aminobutanoate + 2-Oxoglutarate <=> 2-Oxobutanoate + L-Glutamate (R10991, EC 2.6.1.42). Catalysed by branched-chain amino acid aminotransferase: ambt_21780.
(S)-2-Aminobutanoate <=> gamma-L-Glutamyl-L-2-aminobutyrate. ATP + L-Glutamate + (S)-2-Aminobutanoate <=> ADP + Orthophosphate + gamma-L-Glutamyl-L-2-aminobutyrate (R10993, EC 6.3.2.2). Catalysed by glutamate---cysteine ligase: ambt_12730.
gamma-L-Glutamyl-L-2-aminobutyrate <=> Ophthalmate. ATP + gamma-L-Glutamyl-L-2-aminobutyrate + Glycine <=> ADP + Orthophosphate + Ophthalmate (R10994, EC 6.3.2.3). Catalysed by glutathione synthase: ambt_02065.
Oxamate <=> Oxalate. Oxamate + H2O <=> Oxalate + Ammonia (R11617, EC 3.5.1.126). Catalysed by oxamate amidohydrolase: ambt_10740.
H. pylori KDO2-lipid IVA <=> Stearoyl-KDO2-lipid IVA. Octadecanoyl-[acyl-carrier protein] + H. pylori KDO2-lipid IVA <=> Stearoyl-KDO2-lipid IVA + Acyl-carrier protein (R12193, EC 2.3.1.-). Catalysed by Kdo2-lipid IVA lauroyltransferase/acyltransferase: ambt_03515, ambt_21275.
Acyl-[acyl-carrier protein] <=> Acyl phosphate. Acyl-[acyl-carrier protein] + Orthophosphate <=> Acyl phosphate + Acyl-carrier protein (R12240, EC 2.3.1.274). Catalysed by phosphate acyltransferase: ambt_10000.
Daidzin <=> Daidzein. Daidzin + H2O <=> Daidzein + beta-D-Glucose (R13051, EC 3.2.1.21). Catalysed by beta-glucosidase: ambt_20070; beta-glucosidase: ambt_20025, ambt_22090.
Acyl-[acyl-carrier protein] + Malonyl-[acyl-carrier protein] <=> 3-Oxoacyl-[acyl-carrier protein] + CO2 + Acyl-carrier protein (R02768, EC 2.3.1.179, 2.3.1.41). Catalysed by 3-oxoacyl-[acyl-carrier-protein] synthase I: ambt_05030; 3-oxoacyl-[acyl-carrier-protein] synthase II: ambt_09975.
1,3,4,6-Tetrachloro-1,4-cyclohexadiene + H2O <=> 2,4,5-Trichloro-2,5-cyclohexadiene-1-ol + Hydrochloric acid (R05369, EC 3.8.1.5). Catalysed by haloalkane dehalogenase: ambt_06570.
2,4,5-Trichloro-2,5-cyclohexadiene-1-ol + H2O <=> 2,5-Dichloro-2,5-cyclohexadiene-1,4-diol + Hydrochloric acid (R05370, EC 3.8.1.5). Catalysed by haloalkane dehalogenase: ambt_06570.

[Other genes on the map]
ambt_08230: cbb3-type cytochrome c oxidase subunit I [K00404; EC 7.1.1.9]
ambt_08235: cbb3-type cytochrome c oxidase subunit II [K00405]
ambt_08245: cytochrome c oxidase, cbb3-type, subunit III [K00406]
ambt_08240: cytochrome c oxidase subunit CcoQ [K00407]
ambt_14680: Ubiquinol-cytochrome C reductase iron-sulfur subunit [K00411; EC 7.1.1.8]
ambt_14675: ubiquinol-cytochrome c reductase, cytochrome B [K00412]
ambt_14670: cytochrome c1 [K00413]
ambt_20175: cyd operon protein YbgTEB3 [K00424; EC 7.1.1.7]
ambt_00785: putative delta-9 fatty acid desaturase [K00507; EC 1.14.19.1]
ambt_07080: F0F1 ATP synthase subunit A [K02108]
ambt_22180: F0F1 ATP synthase subunit A [K02108]
ambt_07070: ATP synthase F0, B subunit [K02109]
ambt_22170: F0F1 ATP synthase subunit B [K02109]
ambt_07075: F0F1 ATP synthase subunit C [K02110]
ambt_22175: F0F1 ATP synthase subunit C [K02110]
ambt_07065: F0F1 ATP synthase subunit alpha [K02111; EC 7.1.2.2, 7.2.2.1]
ambt_22160: F0F1 ATP synthase subunit alpha [K02111; EC 7.1.2.2, 7.2.2.1]
ambt_07100: F0F1 ATP synthase subunit beta [K02112; EC 7.1.2.2, 7.2.2.1]
ambt_22150: F0F1 ATP synthase subunit beta [K02112; EC 7.1.2.2, 7.2.2.1]
ambt_22165: ATP synthase F1, delta subunit [K02113]
ambt_07095: F0F1 ATP synthase subunit epsilon [K02114]
ambt_22145: F0F1 ATP synthase subunit epsilon [K02114]
ambt_07060: H+-transporting two-sector ATPase, gamma subunit [K02115]
ambt_22155: F0F1 ATP synthase subunit gamma [K02115]
ambt_21735: cytochrome C oxidase assembly protein [K02258]
ambt_21740: cytochrome c oxidase subunit I [K02274; EC 7.1.1.9]
ambt_09275: cytochrome c oxidase, subunit II [K02275; EC 7.1.1.9]
ambt_21745: Cytochrome c oxidase subunit II [K02275; EC 7.1.1.9]
ambt_09285: cytochrome c oxidase, subunit III [K02276; EC 7.1.1.9]
ambt_21730: Cytochrome c oxidase subunit III [K02276; EC 7.1.1.9]
ambt_02900: cytochrome o ubiquinol oxidase subunit III [K02299]
ambt_02895: cytochrome o ubiquinol oxidase protein (ubiquinol oxidase chain D) [K02300]
ambt_16485: lipopolysaccharide heptosyltransferase-1 [K02841; EC 2.4.99.23]
ambt_02175: peptidoglycan synthetase FtsI [K03587; EC 3.4.16.4]
ambt_20395: Respiratory NADH dehydrogenase II [K03885; EC 1.6.5.9]
ambt_16365: penicillin-binding protein 1B [K05365; EC 2.4.99.28, 3.4.16.4]
ambt_16145: bifunctional murein transglycosylase/transpeptidase [K05366; EC 2.4.99.28, 3.4.16.4]
ambt_09545: cell elongation-specific transpeptidase [K05515; EC 3.4.16.4]
ambt_09560: D-alanyl-D-alanine carboxypeptidase [K07258; EC 3.4.16.4]
ambt_09280: cytochrome-c oxidase [K15408; EC 7.1.1.9]
ambt_04965: putative fatty acid desaturase [K22769; EC 1.14.19.-]
ambt_04970: putative Oxidoreductase [K22770]

[Modules complete in this genome]
Valine/isoleucine biosynthesis, pyruvate => valine / 2-oxobutanoate => isoleucine (M00019)
Serine biosynthesis, glycerate-3P => serine (M00020)
Cysteine biosynthesis, serine => cysteine (M00021)
Shikimate pathway, phosphoenolpyruvate + erythrose-4P => chorismate (M00022)
Tryptophan biosynthesis, chorismate => tryptophan (M00023)
Riboflavin biosynthesis, plants and bacteria, GTP => riboflavin/FMN/FAD (M00125)
Tetrahydrofolate biosynthesis, GTP => THF (M00126)
Histidine biosynthesis, PRPP => histidine (M00026)
De novo purine biosynthesis, PRPP + glutamine => IMP (M00048)
Adenine ribonucleotide biosynthesis, IMP => ADP,ATP (M00049)
Guanine ribonucleotide biosynthesis, IMP => GDP,GTP (M00050)
Pyrimidine ribonucleotide biosynthesis, UMP => UDP/UTP,CDP/CTP (M00052)
Cytochrome c oxidase, cbb3-type (M00156)
Deoxyribonucleotide biosynthesis, ADP/GDP/CDP/UDP => dATP/dGTP/dCTP/dUTP (M00053)
Leucine degradation, leucine => acetoacetate + acetyl-CoA (M00036)
beta-Oxidation, acyl-CoA synthesis (M00086)
CMP-KDO biosynthesis, ribulose-5P => CMP-KDO (M00063)
Cytochrome bd ubiquinol oxidase (M00153)
Succinate dehydrogenase, prokaryotes (M00149)
Citrate cycle, first carbon oxidation, oxaloacetate => 2-oxoglutarate (M00010)
Citrate cycle, second carbon oxidation, 2-oxoglutarate => oxaloacetate (M00011)
Glyoxylate cycle (M00012)
Glycolysis, core module involving three-carbon compounds (M00002)
Gluconeogenesis, oxaloacetate => fructose-6P (M00003)
Pentose phosphate pathway (Pentose phosphate cycle) (M00004)
PRPP biosynthesis, ribose-5P => PRPP (M00005)
Pentose phosphate pathway, oxidative phase, glucose-6P => ribulose-5P (M00006)
Glycolysis (Embden-Meyerhof pathway), glucose => pyruvate (M00001)
NAD biosynthesis, aspartate => quinolinate => NAD (M00115)
Ubiquinone biosynthesis, prokaryotes, chorismate (+ polyprenyl-PP) => ubiquinol (M00117)
Glutathione biosynthesis, glutamate => glutathione (M00118)
Pentose phosphate pathway, non-oxidative phase, fructose-6P => ribose-5P (M00007)
Entner-Doudoroff pathway, glucose-6P => glyceraldehyde-3P + pyruvate (M00008)
Citrate cycle (TCA cycle, Krebs cycle) (M00009)
Proline biosynthesis, glutamate => proline (M00015)
Lysine biosynthesis, succinyl-DAP pathway, aspartate => lysine (M00016)
Threonine biosynthesis, aspartate => homoserine => threonine (M00018)
Coenzyme A biosynthesis, pantothenate => CoA (M00120)
Heme biosynthesis, plants and bacteria, glutamate => heme (M00121)
Biotin biosynthesis, pimeloyl-ACP/CoA => biotin (M00123)
Pyridoxal phosphate biosynthesis, erythrose-4P => pyridoxal-P (M00124)
Assimilatory sulfate reduction, sulfate => H2S (M00176)
Cytochrome bc1 complex respiratory unit (M00151)
Cytochrome c oxidase, prokaryotes (M00155)
UDP-Glc biosynthesis, Glc => UDP-Glc (M00549)
Betaine biosynthesis, choline => betaine (M00555)
Glycine cleavage system (M00621)
Galactose degradation, Leloir pathway, galactose => alpha-D-glucose-1P (M00632)
Cytochrome o ubiquinol oxidase (M00417)
UDP-Gal biosynthesis, Gal => UDP-Gal (M00554)
Isoleucine biosynthesis, threonine => 2-oxobutanoate => isoleucine (M00570)
F-type ATPase, prokaryotes and chloroplasts (M00157)
Phosphate acetyltransferase-acetate kinase pathway, acetyl-CoA => acetate (M00579)
Leucine biosynthesis, 2-oxoisovalerate => 2-oxoisocaproate (M00432)
Fatty acid biosynthesis, initiation (M00082)
Fatty acid biosynthesis, elongation (M00083)
CAM (Crassulacean acid metabolism), dark (M00168)
Pyruvate oxidation, pyruvate => acetyl-CoA (M00307)
beta-Oxidation (M00087)
Phosphatidylethanolamine (PE) biosynthesis, PA => PS => PE (M00093)
Salicylate degradation, salicylate => gentisate (M00638)
Siroheme biosynthesis, glutamyl-tRNA => siroheme (M00846)
Glycogen degradation, glycogen => glucose-6P (M00855)
dTDP-L-Rha biosynthesis, Glc-1P => dTDP-L-Rha (M00793)
Glycogen biosynthesis, glucose-1P => glycogen/starch (M00854)
Lipoic acid biosynthesis, plants and bacteria, octanoyl-ACP => dihydrolipoyl-E2/H (M00881)
Molybdenum cofactor biosynthesis, GTP => molybdenum cofactor (M00880)
Proline degradation, proline => glutamate (M00970)
Guanine ribonucleotide degradation, GMP => Urate (M00959)
UDP-GlcNAc biosynthesis, prokaryotes, Fru-6P => UDP-GlcNAc (M00909)
Adenine ribonucleotide degradation, AMP => Urate (M00958)
UDP-MurNAc biosynthesis, Fru-6P => UDP-MurNAc (M00995)
UDP-GlcA/GalA biosynthesis, UDP-Glc => UDP-GlcA => UDP-GalA (M00999)
Methylcitrate cycle (M00982)
GDP-Man biosynthesis, Fru-6P => GDP-Man (M01000)

[Related pathways]
Glycolysis / Gluconeogenesis; Citrate cycle (TCA cycle); Pentose phosphate pathway; Pentose and glucuronate interconversions; Fructose and mannose metabolism; Galactose metabolism; Ascorbate and aldarate metabolism; Fatty acid biosynthesis; Fatty acid degradation; Ubiquinone and other terpenoid-quinone biosynthesis; Oxidative phosphorylation; Arginine biosynthesis; Purine metabolism; Pyrimidine metabolism; Alanine, aspartate and glutamate metabolism; Glycine, serine and threonine metabolism; Monobactam biosynthesis; Cysteine and methionine metabolism; Valine, leucine and isoleucine degradation; Valine, leucine and isoleucine biosynthesis; Lysine biosynthesis; Lysine degradation; Penicillin and cephalosporin biosynthesis; Arginine and proline metabolism; Carbapenem biosynthesis; Histidine metabolism; Tyrosine metabolism; Phenylalanine metabolism; Chlorocyclohexane and chlorobenzene degradation; Benzoate degradation; Fluorobenzoate degradation; Tryptophan metabolism; Phenylalanine, tyrosine and tryptophan biosynthesis; Novobiocin biosynthesis; beta-Alanine metabolism; Taurine and hypotaurine metabolism; Selenocompound metabolism; Cyanoamino acid metabolism; D-Amino acid metabolism; Glutathione metabolism; Starch and sucrose metabolism; Other glycan degradation; Amino sugar and nucleotide sugar metabolism; Streptomycin biosynthesis; Polyketide sugar unit biosynthesis; Acarbose and validamycin biosynthesis; Lipopolysaccharide biosynthesis; O-Antigen nucleotide sugar biosynthesis; O-Antigen repeat unit biosynthesis; Exopolysaccharide biosynthesis; Peptidoglycan biosynthesis; Teichoic acid biosynthesis; Glycerolipid metabolism; Inositol phosphate metabolism; Glycerophospholipid metabolism; Ether lipid metabolism; Arachidonic acid metabolism; alpha-Linolenic acid metabolism; Sphingolipid metabolism; Pyruvate metabolism; Toluene degradation; Polycyclic aromatic hydrocarbon degradation; Chloroalkane and chloroalkene degradation; Naphthalene degradation; Aminobenzoate degradation; Glyoxylate and dicarboxylate metabolism; Nitrotoluene degradation; Propanoate metabolism; Ethylbenzene degradation; Styrene degradation; Butanoate metabolism; C5-Branched dibasic acid metabolism; One carbon pool by folate; Methane metabolism; Carbon fixation by Calvin cycle; Other carbon fixation pathways; Thiamine metabolism; Riboflavin metabolism; Vitamin B6 metabolism; Nicotinate and nicotinamide metabolism; Pantothenate and CoA biosynthesis; Biotin metabolism; Lipoic acid metabolism; Folate biosynthesis; Porphyrin metabolism; Terpenoid backbone biosynthesis; Limonene degradation; Pinene, camphor and geraniol degradation; Nitrogen metabolism; Sulfur metabolism; Caprolactam degradation; Degradation of flavonoids; Biosynthesis of various plant secondary metabolites; Biosynthesis of unsaturated fatty acids
